Anaplerotic Reactions in an organism or community that the file does not name
Subsystem of NGO_556 (aimeepotter/Gc_GENRE_2022), a genome-scale metabolic model of an organism or community that the file does not name. It holds 3 reactions and 3 genes.
The model file names no subsystems; reactions are grouped by the subsystem or pathway that their identifiers have in BiGG, VMH, KEGG or MetaCyc, so a group may be only a fragment of its pathway.

- H2O + Diphosphate => H + 2 Phosphate in the cytosol. Inorganic diphosphatase (EC 3.6.1.1), encoded by NGO1041 or NGO0223.
- H2O + Inorganic-triphosphate => H + Phosphate + Diphosphate in the cytosol. Inorganic triphosphatase (EC 3.6.1.25), encoded by NGO1041.
- CO2 + H2O + Phosphoenolpyruvate => H + Oxaloacetate + Phosphate in the cytosol. Phosphoenolpyruvate carboxylase (EC 4.1.1.31), encoded by NGO2020.

Genes: NGO1041, NGO0223, NGO2020